Path2Models BMID000000140547: Benzoxazinoid biosynthesis
Organism: Prosthecochloris aestuarii (strain DSM 271 / SK 413)
1 reaction and 4 genes.
The model assigns no subsystems; reactions are grouped by the KEGG pathway of their KEGG reaction, so a group may be only a fragment of its pathway. Arrows are two-way because the pipeline did not curate directions.

- indole + D-glyceraldehyde 3-phosphate <=> (1S,2R)-1-C-(indol-3-yl)glycerol 3-phosphate(2-) in the intracellular. (1S,2R)-1-C-(indol-3-yl)glycerol 3-phosphate D-glyceraldehyde-3-phosphate-lyase (EC 4.1.2.8, 4.2.1.20), encoded by Paes_0683 or MetaCyc_GHUT_345_MONOMER or MetaCyc_GHUT_693_MONOMER or MetaCyc_GHUT_703_MONOMER. KEGG R02340.